Transport, periplasmatic in Escherichia coli P0305260 7 (part 6 of 6)
Subsystem of AGORA2 Escherichia coli P0305260 7, a genome-scale metabolic model of Escherichia coli P0305260 7, version 2.01. It holds 1147 reactions.

- SCH 57871 Glucuronide [extracellular space] ⇌ SCH 57871 Glucuronide [periplasm]. SCH 57871 Glucuronide diffusion extracellular to periplasm, no gene assigned.
- H+ [periplasm] + SCH 57871 Glucuronide [periplasm] → H+ [cytosol] + SCH 57871 Glucuronide [cytosol]. Glucuronate transport in via proton symport SCH 57871 Glucuronide, periplasmatic, no gene assigned.
- SCH 57871 [cytosol] → SCH 57871 [periplasm]. beta-glucuronidase reaction product export SCH 57871, periplasmatic, no gene assigned.
- SCH 57871 [extracellular space] ⇌ SCH 57871 [periplasm]. SCH 57871 diffusion extracellular to periplasm, no gene assigned.
- selenite [extracellular space] ⇌ selenite [periplasm]. selenite diffusion extracellular to periplasm, no gene assigned.
- selenate [extracellular space] ⇌ selenate [periplasm]. selenate diffusion extracellular to periplasm, no gene assigned.
- D-serine [extracellular space] ⇌ D-serine [periplasm]. D-serine diffusion extracellular to periplasm, no gene assigned.
- H+ [periplasm] + D-serine [periplasm] ⇌ H+ [cytosol] + D-serine [cytosol]. d_Serine transport via proton symport, periplasmatic, no gene assigned.
- L-serine [extracellular space] ⇌ L-serine [periplasm]. L-serine diffusion extracellular to periplasm, no gene assigned.
- H+ [periplasm] + L-serine [periplasm] → H+ [cytosol] + L-serine [cytosol]. Major Facilitator (Mfs) Tcdb:2.A.18.8.1, periplasmatic, no gene assigned.
- L-serine [periplasm] ⇌ L-serine [cytosol]. Major Facilitator (Mfs) Tcdb:2.A.1.44.1, periplasmatic, no gene assigned.
- Nw 1689 Acyl Glucuronide [extracellular space] ⇌ Nw 1689 Acyl Glucuronide [periplasm]. Nw 1689 Acyl Glucuronide diffusion extracellular to periplasm, no gene assigned.
- H+ [periplasm] + Nw 1689 Acyl Glucuronide [periplasm] → H+ [cytosol] + Nw 1689 Acyl Glucuronide [cytosol]. Glucuronate transport in via proton symport Nw 1689 Acyl Glucuronide, periplasmatic, no gene assigned.
- Nw 1689 (N-Dealkylated Safinamide) [cytosol] → Nw 1689 (N-Dealkylated Safinamide) [periplasm]. beta-glucuronidase reaction product export Nw 1689 (N-Dealkylated Safinamide), periplasmatic, no gene assigned.
- Nw 1689 (N-Dealkylated Safinamide) [extracellular space] ⇌ Nw 1689 (N-Dealkylated Safinamide) [periplasm]. Nw 1689 (N-Dealkylated Safinamide) diffusion extracellular to periplasm, no gene assigned.
- Sulfathiazole Glucuronide [extracellular space] ⇌ Sulfathiazole Glucuronide [periplasm]. Sulfathiazole Glucuronide diffusion extracellular to periplasm, no gene assigned.
- H+ [periplasm] + Sulfathiazole Glucuronide [periplasm] → H+ [cytosol] + Sulfathiazole Glucuronide [cytosol]. Glucuronate transport in via proton symport Sulfathiazole Glucuronide, periplasmatic, no gene assigned.
- Sulfathiazole [cytosol] → Sulfathiazole [periplasm]. beta-glucuronidase reaction product export Sulfathiazole, periplasmatic, no gene assigned.
- Sulfathiazole [extracellular space] ⇌ Sulfathiazole [periplasm]. Sulfathiazole diffusion extracellular to periplasm, no gene assigned.
- Siroheme [extracellular space] ⇌ Siroheme [periplasm]. Siroheme diffusion extracellular to periplasm, no gene assigned.
- ATP [cytosol] + H2O [cytosol] + Siroheme [periplasm] → ADP [cytosol] + H+ [cytosol] + phosphate [cytosol] + Siroheme [cytosol]. Siroheme transport via ABC system, periplasmatic, no gene assigned.
- simvastatin-acyl-glucuronide [extracellular space] ⇌ simvastatin-acyl-glucuronide [periplasm]. simvastatin-acyl-glucuronide diffusion extracellular to periplasm, no gene assigned.
- H+ [periplasm] + simvastatin-acyl-glucuronide [periplasm] → H+ [cytosol] + simvastatin-acyl-glucuronide [cytosol]. Glucuronate transport in via proton symport simvastatin-acyl-glucuronide, periplasmatic, no gene assigned.
- 2-Sulfamoylacetylphenol Glucuronide [extracellular space] ⇌ 2-Sulfamoylacetylphenol Glucuronide [periplasm]. 2-Sulfamoylacetylphenol Glucuronide diffusion extracellular to periplasm, no gene assigned.
- H+ [periplasm] + 2-Sulfamoylacetylphenol Glucuronide [periplasm] → H+ [cytosol] + 2-Sulfamoylacetylphenol Glucuronide [cytosol]. Glucuronate transport in via proton symport 2-Sulfamoylacetylphenol Glucuronide, periplasmatic, no gene assigned.
- 2-Sulfamoylacetylphenol [cytosol] → 2-Sulfamoylacetylphenol [periplasm]. beta-glucuronidase reaction product export 2-Sulfamoylacetylphenol, periplasmatic, no gene assigned.
- 2-Sulfamoylacetylphenol [extracellular space] ⇌ 2-Sulfamoylacetylphenol [periplasm]. 2-Sulfamoylacetylphenol diffusion extracellular to periplasm, no gene assigned.
- simvastatin dihydroxy acid form [cytosol] → simvastatin dihydroxy acid form [periplasm]. beta-glucuronidase reaction product export simvastatin dihydroxy acid form, periplasmatic, no gene assigned.
- simvastatin dihydroxy acid form [extracellular space] ⇌ simvastatin dihydroxy acid form [periplasm]. simvastatin dihydroxy acid form diffusion extracellular to periplasm, no gene assigned.
- SN38 glucuronide [extracellular space] ⇌ SN38 glucuronide [periplasm]. SN38 glucuronide diffusion extracellular to periplasm, no gene assigned.
- H+ [periplasm] + SN38 glucuronide [periplasm] → H+ [cytosol] + SN38 glucuronide [cytosol]. Glucuronate transport in via proton symport SN38 glucuronide, periplasmatic, no gene assigned.
- SN-38 [cytosol] → SN-38 [periplasm]. beta-glucuronidase reaction product export SN-38 (active metabolite of irinotecan), periplasmatic, no gene assigned.
- SN-38 [extracellular space] ⇌ SN-38 [periplasm]. SN-38 diffusion extracellular to periplasm, no gene assigned.
- sulfate [extracellular space] ⇌ sulfate [periplasm]. sulfate diffusion extracellular to periplasm, no gene assigned.
- H+ [periplasm] + sulfate [periplasm] ⇌ H+ [cytosol] + sulfate [cytosol]. sulfate transport in via proton symport, periplasmatic, no gene assigned.
- ATP [cytosol] + H2O [cytosol] + sulfate [periplasm] → ADP [cytosol] + H+ [cytosol] + phosphate [cytosol] + sulfate [cytosol]. sulfate transport via ABC system, periplasmatic (EC 3.6.3.25), no gene assigned.
- Spermidine [extracellular space] ⇌ Spermidine [periplasm]. Spermidine diffusion extracellular to periplasm, no gene assigned.
- ATP [cytosol] + H2O [cytosol] + Spermidine [periplasm] → ADP [cytosol] + H+ [cytosol] + phosphate [cytosol] + Spermidine [cytosol]. spermidine transport via ABC system, periplasmatic (EC 3.6.3.31), no gene assigned.
- Sulfinpyrazone Glucuronide [extracellular space] ⇌ Sulfinpyrazone Glucuronide [periplasm]. Sulfinpyrazone Glucuronide diffusion extracellular to periplasm, no gene assigned.
- H+ [periplasm] + Sulfinpyrazone Glucuronide [periplasm] → H+ [cytosol] + Sulfinpyrazone Glucuronide [cytosol]. Glucuronate transport in via proton symport Sulfinpyrazone Glucuronide, periplasmatic, no gene assigned.
- Sulfinpyrazone Sulfone Glucuronide [extracellular space] ⇌ Sulfinpyrazone Sulfone Glucuronide [periplasm]. Sulfinpyrazone Sulfone Glucuronide diffusion extracellular to periplasm, no gene assigned.
- H+ [periplasm] + Sulfinpyrazone Sulfone Glucuronide [periplasm] → H+ [cytosol] + Sulfinpyrazone Sulfone Glucuronide [cytosol]. Glucuronate transport in via proton symport Sulfinpyrazone Sulfone Glucuronide, periplasmatic, no gene assigned.
- Sulfinpyrazone Sulfone [cytosol] → Sulfinpyrazone Sulfone [periplasm]. beta-glucuronidase reaction product export Sulfinpyrazone Sulfone, periplasmatic, no gene assigned.
- Sulfinpyrazone Sulfone [extracellular space] ⇌ Sulfinpyrazone Sulfone [periplasm]. Sulfinpyrazone Sulfone diffusion extracellular to periplasm, no gene assigned.
- Sulfinpyrazone [cytosol] → Sulfinpyrazone [periplasm]. beta-glucuronidase reaction product export Sulfinpyrazone, periplasmatic, no gene assigned.
- Sulfinpyrazone [extracellular space] ⇌ Sulfinpyrazone [periplasm]. Sulfinpyrazone diffusion extracellular to periplasm, no gene assigned.
- Sitagliptin M3 (Ether Glucuronide Conjugate Of A Hydroxylated Derivative) [extracellular space] ⇌ Sitagliptin M3 (Ether Glucuronide Conjugate Of A Hydroxylated Derivative) [periplasm]. Sitagliptin M3 (Ether Glucuronide Conjugate Of A Hydroxylated Derivative) diffusion extracellular to periplasm, no gene assigned.
- H+ [periplasm] + Sitagliptin M3 (Ether Glucuronide Conjugate Of A Hydroxylated Derivative) [periplasm] → H+ [cytosol] + Sitagliptin M3 (Ether Glucuronide Conjugate Of A Hydroxylated Derivative) [cytosol]. Glucuronate transport in via proton symport Sitagliptin M3 (Ether Glucuronide Conjugate Of A Hydroxylated Derivative), periplasm... <Preview truncated at 128 characters>, no gene assigned.
- Sitagliptin M4 (N-Carbomyl Glucuronide Conjugate) [extracellular space] ⇌ Sitagliptin M4 (N-Carbomyl Glucuronide Conjugate) [periplasm]. Sitagliptin M4 (N-Carbomyl Glucuronide Conjugate) diffusion extracellular to periplasm, no gene assigned.
- H+ [periplasm] + Sitagliptin M4 (N-Carbomyl Glucuronide Conjugate) [periplasm] → H+ [cytosol] + Sitagliptin M4 (N-Carbomyl Glucuronide Conjugate) [cytosol]. Glucuronate transport in via proton symport Sitagliptin M4 (N-Carbomyl Glucuronide Conjugate), periplasmatic, no gene assigned.
- Sitagliptin [cytosol] → Sitagliptin [periplasm]. beta-glucuronidase reaction product export Sitagliptin, periplasmatic, no gene assigned.
- Sitagliptin [extracellular space] ⇌ Sitagliptin [periplasm]. Sitagliptin diffusion extracellular to periplasm, no gene assigned.
- Stachyose [extracellular space] ⇌ Stachyose [periplasm]. Stachyose diffusion extracellular to periplasm, no gene assigned.
- ATP [cytosol] + H2O [cytosol] + Stachyose [periplasm] → ADP [cytosol] + H+ [cytosol] + phosphate [cytosol] + Stachyose [cytosol]. stachyose transport via ABC system (import), periplasmatic, no gene assigned.
- Sucrose [extracellular space] ⇌ Sucrose [periplasm]. Sucrose diffusion extracellular to periplasm, no gene assigned.
- Phosphoenolpyruvate [cytosol] + Sucrose [periplasm] → Pyruvate [cytosol] + Sucrose 6-phosphate [cytosol]. sucrose transport via PEP:Pyr PTS, periplasmatic, no gene assigned.
- sulfoacetate [extracellular space] ⇌ sulfoacetate [periplasm]. sulfoacetate diffusion extracellular to periplasm, no gene assigned.
- ATP [cytosol] + H2O [cytosol] + sulfoacetate [periplasm] → ADP [cytosol] + H+ [cytosol] + phosphate [cytosol] + sulfoacetate [cytosol]. sulfoacetate transport via ABC system, periplasmatic, no gene assigned.
- S-4-Hydroxywarfarin Glucuronate [extracellular space] ⇌ S-4-Hydroxywarfarin Glucuronate [periplasm]. S-4-Hydroxywarfarin Glucuronate diffusion extracellular to periplasm, no gene assigned.
- S-4-Hydroxywarfarin Glucuronate [periplasm] + H+ [periplasm] → S-4-Hydroxywarfarin Glucuronate [cytosol] + H+ [cytosol]. Glucuronate transport in via proton symport S-4-Hydroxywarfarin Glucuronate, periplasmatic, no gene assigned.
- S-4-Hydroxywarfarin [cytosol] → S-4-Hydroxywarfarin [periplasm]. beta-glucuronidase reaction product export S-4-Hydroxywarfarin, periplasmatic, no gene assigned.
- S-4-Hydroxywarfarin [extracellular space] ⇌ S-4-Hydroxywarfarin [periplasm]. S-4-Hydroxywarfarin diffusion extracellular to periplasm, no gene assigned.
- S-6-Hydroxywarfarin Glucuronate [extracellular space] ⇌ S-6-Hydroxywarfarin Glucuronate [periplasm]. S-6-Hydroxywarfarin Glucuronate diffusion extracellular to periplasm, no gene assigned.
- S-6-Hydroxywarfarin Glucuronate [periplasm] + H+ [periplasm] → S-6-Hydroxywarfarin Glucuronate [cytosol] + H+ [cytosol]. Glucuronate transport in via proton symport S-6-Hydroxywarfarin Glucuronate, periplasmatic, no gene assigned.
- S-6-Hydroxywarfarin [cytosol] → S-6-Hydroxywarfarin [periplasm]. beta-glucuronidase reaction product export S-6-Hydroxywarfarin, periplasmatic, no gene assigned.
- S-6-Hydroxywarfarin [extracellular space] ⇌ S-6-Hydroxywarfarin [periplasm]. S-6-Hydroxywarfarin diffusion extracellular to periplasm, no gene assigned.
- D-Tagaturonate [extracellular space] ⇌ D-Tagaturonate [periplasm]. D-Tagaturonate diffusion extracellular to periplasm, no gene assigned.
- ATP [cytosol] + H2O [cytosol] + D-Tagaturonate [periplasm] → ADP [cytosol] + H+ [cytosol] + phosphate [cytosol] + D-Tagaturonate [cytosol]. D-Tagaturonate transport via ABC system, periplasmatic, no gene assigned.
- N-(2-Methyl-3-Chlorophenyl)-Anthranilic Acid [extracellular space] ⇌ N-(2-Methyl-3-Chlorophenyl)-Anthranilic Acid [periplasm]. N-(2-Methyl-3-Chlorophenyl)-Anthranilic Acid diffusion extracellular to periplasm, no gene assigned.
- H+ [periplasm] + N-(2-Methyl-3-Chlorophenyl)-Anthranilic Acid [periplasm] → H+ [cytosol] + N-(2-Methyl-3-Chlorophenyl)-Anthranilic Acid [cytosol]. Glucuronate transport in via proton symport N-(2-Methyl-3-Chlorophenyl)-Anthranilic Acid, periplasmatic, no gene assigned.
- Taurine [extracellular space] ⇌ Taurine [periplasm]. Taurine diffusion extracellular to periplasm, no gene assigned.
- ATP [cytosol] + H2O [cytosol] + Taurine [periplasm] → ADP [cytosol] + H+ [cytosol] + phosphate [cytosol] + Taurine [cytosol]. taurine transport via ABC system, periplasmatic (EC 3.6.3.36), no gene assigned.
- Troglitazone Glucuronide [extracellular space] ⇌ Troglitazone Glucuronide [periplasm]. Troglitazone Glucuronide diffusion extracellular to periplasm, no gene assigned.
- H+ [periplasm] + Troglitazone Glucuronide [periplasm] → H+ [cytosol] + Troglitazone Glucuronide [cytosol]. Glucuronate transport in via proton symport Troglitazone Glucuronide, periplasmatic, no gene assigned.
- Troglitazone [cytosol] → Troglitazone [periplasm]. beta-glucuronidase reaction product export Troglitazone, periplasmatic, no gene assigned.
- Troglitazone [extracellular space] ⇌ Troglitazone [periplasm]. Troglitazone diffusion extracellular to periplasm, no gene assigned.
- 5,6,7,8-Tetrahydrofolate [cytosol] → 5,6,7,8-Tetrahydrofolate [periplasm]. Tetrahydrofolate secretion, periplasmatic, no gene assigned.
- 5,6,7,8-Tetrahydrofolate [extracellular space] ⇌ 5,6,7,8-Tetrahydrofolate [periplasm]. 5,6,7,8-Tetrahydrofolate diffusion extracellular to periplasm, no gene assigned.
- Thiamin [extracellular space] ⇌ Thiamin [periplasm]. Thiamin diffusion extracellular to periplasm, no gene assigned.
- ATP [cytosol] + H2O [cytosol] + Thiamin [periplasm] → ADP [cytosol] + H+ [cytosol] + phosphate [cytosol] + Thiamin [cytosol]. thiamine transport via ABC system, periplasmatic, no gene assigned.
- Thiamin [cytosol] → Thiamin [periplasm]. Thiamine export via diffusion, periplasmatic, no gene assigned.
- L-threonine [extracellular space] ⇌ L-threonine [periplasm]. L-threonine diffusion extracellular to periplasm, no gene assigned.
- H+ [periplasm] + L-threonine [periplasm] ⇌ H+ [cytosol] + L-threonine [cytosol]. L-threonine reversible transport via proton symport, periplasmatic, no gene assigned.
- thiomethyl-sulphoxide-conjugate-acetaminophen [cytosol] → thiomethyl-sulphoxide-conjugate-acetaminophen [periplasm]. beta-glucuronidase reaction product export thiomethyl-sulphoxide-conjugate-acetaminophen, periplasmatic, no gene assigned.
- thiomethyl-sulphoxide-conjugate-acetaminophen [extracellular space] ⇌ thiomethyl-sulphoxide-conjugate-acetaminophen [periplasm]. thiomethyl-sulphoxide-conjugate-acetaminophen diffusion extracellular to periplasm, no gene assigned.
- Thymidine [extracellular space] ⇌ Thymidine [periplasm]. Thymidine diffusion extracellular to periplasm, no gene assigned.
- H+ [periplasm] + Thymidine [periplasm] ⇌ H+ [cytosol] + Thymidine [cytosol]. Thymidine Transport in via Proton Symport Reversible, periplasmatic, no gene assigned.
- Sodium [periplasm] + Thymidine [periplasm] → Sodium [cytosol] + Thymidine [cytosol]. Thymidine Transport in via Sodium Symport, periplasmatic, no gene assigned.
- Tolfenamic Acid 1A [cytosol] → Tolfenamic Acid 1A [periplasm]. beta-glucuronidase reaction product export Tolfenamic Acid 1A, periplasmatic, no gene assigned.
- Tolfenamic Acid 1A [extracellular space] ⇌ Tolfenamic Acid 1A [periplasm]. Tolfenamic Acid 1A diffusion extracellular to periplasm, no gene assigned.
- Tolfenamic Acid 1B [cytosol] → Tolfenamic Acid 1B [periplasm]. beta-glucuronidase reaction product export Tolfenamic Acid 1B, periplasmatic, no gene assigned.
- Tolfenamic Acid 1B [extracellular space] ⇌ Tolfenamic Acid 1B [periplasm]. Tolfenamic Acid 1B diffusion extracellular to periplasm, no gene assigned.
- Tolfenamic Acid 1X [cytosol] → Tolfenamic Acid 1X [periplasm]. beta-glucuronidase reaction product export Tolfenamic Acid 1X, periplasmatic, no gene assigned.
- Tolfenamic Acid 1X [extracellular space] ⇌ Tolfenamic Acid 1X [periplasm]. Tolfenamic Acid 1X diffusion extracellular to periplasm, no gene assigned.
- Tolfenamic Acid 2A [cytosol] → Tolfenamic Acid 2A [periplasm]. beta-glucuronidase reaction product export Tolfenamic Acid 2A, periplasmatic, no gene assigned.
- Tolfenamic Acid 2A [extracellular space] ⇌ Tolfenamic Acid 2A [periplasm]. Tolfenamic Acid 2A diffusion extracellular to periplasm, no gene assigned.
- Tolfenamic Acid 2 [cytosol] → Tolfenamic Acid 2 [periplasm]. beta-glucuronidase reaction product export Tolfenamic Acid 2, periplasmatic, no gene assigned.
- Tolfenamic Acid 2 [extracellular space] ⇌ Tolfenamic Acid 2 [periplasm]. Tolfenamic Acid 2 diffusion extracellular to periplasm, no gene assigned.
- Tolfenamic Acid 3 [cytosol] → Tolfenamic Acid 3 [periplasm]. beta-glucuronidase reaction product export Tolfenamic Acid 3, periplasmatic, no gene assigned.
- Tolfenamic Acid 3 [extracellular space] ⇌ Tolfenamic Acid 3 [periplasm]. Tolfenamic Acid 3 diffusion extracellular to periplasm, no gene assigned.
- Tolfenamic Acid 4 [cytosol] → Tolfenamic Acid 4 [periplasm]. beta-glucuronidase reaction product export Tolfenamic Acid 4, periplasmatic, no gene assigned.
- Tolfenamic Acid 4 [extracellular space] ⇌ Tolfenamic Acid 4 [periplasm]. Tolfenamic Acid 4 diffusion extracellular to periplasm, no gene assigned.
- N-(2-Hydroxymethyl-3-Chlorophenyl)-Anthranilic Acid [extracellular space] ⇌ N-(2-Hydroxymethyl-3-Chlorophenyl)-Anthranilic Acid [periplasm]. N-(2-Hydroxymethyl-3-Chlorophenyl)-Anthranilic Acid  diffusion extracellular to periplasm, no gene assigned.
- H+ [periplasm] + N-(2-Hydroxymethyl-3-Chlorophenyl)-Anthranilic Acid [periplasm] → H+ [cytosol] + N-(2-Hydroxymethyl-3-Chlorophenyl)-Anthranilic Acid [cytosol]. Glucuronate transport in via proton symport N-(2-Hydroxymethyl-3-Chlorophenyl)-Anthranilic Acid, periplasmatic, no gene assigned.
- N-(2-Hydroxymethyl-3-Chloro-4-Hydroxyphenyl)-Anthranilic Acid [extracellular space] ⇌ N-(2-Hydroxymethyl-3-Chloro-4-Hydroxyphenyl)-Anthranilic Acid [periplasm]. N-(2-Hydroxymethyl-3-Chloro-4-Hydroxyphenyl)-Anthranilic Acid  diffusion extracellular to periplasm, no gene assigned.
- H+ [periplasm] + N-(2-Hydroxymethyl-3-Chloro-4-Hydroxyphenyl)-Anthranilic Acid [periplasm] → H+ [cytosol] + N-(2-Hydroxymethyl-3-Chloro-4-Hydroxyphenyl)-Anthranilic Acid [cytosol]. Glucuronate transport in via proton symport N-(2-Hydroxymethyl-3-Chloro-4-Hydroxyphenyl)-Anthranilic Acid, periplasmatic, no gene assigned.
- N-(2-Formyl-3-Chlorophenyl) Anthranilic Acid [extracellular space] ⇌ N-(2-Formyl-3-Chlorophenyl) Anthranilic Acid [periplasm]. N-(2-Formyl-3-Chlorophenyl) Anthranilic Acid  diffusion extracellular to periplasm, no gene assigned.
- H+ [periplasm] + N-(2-Formyl-3-Chlorophenyl) Anthranilic Acid [periplasm] → H+ [cytosol] + N-(2-Formyl-3-Chlorophenyl) Anthranilic Acid [cytosol]. Glucuronate transport in via proton symport N-(2-Formyl-3-Chlorophenyl) Anthranilic Acid, periplasmatic, no gene assigned.
- Tolfenamic Acid M4A [extracellular space] ⇌ Tolfenamic Acid M4A [periplasm]. Tolfenamic Acid M4A diffusion extracellular to periplasm, no gene assigned.
- H+ [periplasm] + Tolfenamic Acid M4A [periplasm] → H+ [cytosol] + Tolfenamic Acid M4A [cytosol]. Glucuronate transport in via proton symport Tolfenamic Acid M4A, periplasmatic, no gene assigned.
- N-(2-Methyl-3- Chloro-4-Hydroxyphenyl)-Anthranilic Acid [extracellular space] ⇌ N-(2-Methyl-3- Chloro-4-Hydroxyphenyl)-Anthranilic Acid [periplasm]. N-(2-Methyl-3- Chloro-4-Hydroxyphenyl)-Anthranilic Acid  diffusion extracellular to periplasm, no gene assigned.
- H+ [periplasm] + N-(2-Methyl-3- Chloro-4-Hydroxyphenyl)-Anthranilic Acid [periplasm] → H+ [cytosol] + N-(2-Methyl-3- Chloro-4-Hydroxyphenyl)-Anthranilic Acid [cytosol]. Glucuronate transport in via proton symport N-(2-Methyl-3- Chloro-4-Hydroxyphenyl)-Anthranilic Acid, periplasmatic, no gene assigned.
- Tolfenamic Acid M5A [extracellular space] ⇌ Tolfenamic Acid M5A [periplasm]. Tolfenamic Acid M5A diffusion extracellular to periplasm, no gene assigned.
- H+ [periplasm] + Tolfenamic Acid M5A [periplasm] → H+ [cytosol] + Tolfenamic Acid M5A [cytosol]. Glucuronate transport in via proton symport Tolfenamic Acid M5A, periplasmatic, no gene assigned.
- Tolfenamic Acid M5B [extracellular space] ⇌ Tolfenamic Acid M5B [periplasm]. Tolfenamic Acid M5B diffusion extracellular to periplasm, no gene assigned.
- H+ [periplasm] + Tolfenamic Acid M5B [periplasm] → H+ [cytosol] + Tolfenamic Acid M5B [cytosol]. Glucuronate transport in via proton symport Tolfenamic Acid M5B, periplasmatic, no gene assigned.
- N-(2-Methyl-3-Chloro-5-Hydroxyphenyl)-Anthranilic Acid [extracellular space] ⇌ N-(2-Methyl-3-Chloro-5-Hydroxyphenyl)-Anthranilic Acid [periplasm]. N-(2-Methyl-3-Chloro-5-Hydroxyphenyl)-Anthranilic Acid  diffusion extracellular to periplasm, no gene assigned.
- H+ [periplasm] + N-(2-Methyl-3-Chloro-5-Hydroxyphenyl)-Anthranilic Acid [periplasm] → H+ [cytosol] + N-(2-Methyl-3-Chloro-5-Hydroxyphenyl)-Anthranilic Acid [cytosol]. Glucuronate transport in via proton symport N-(2-Methyl-3-Chloro-5-Hydroxyphenyl)-Anthranilic Acid, periplasmatic, no gene assigned.
- N-(2-Methyl-3-Chloro-5-Hydroxyphenyl)-Anthranilic Acid [cytosol] → N-(2-Methyl-3-Chloro-5-Hydroxyphenyl)-Anthranilic Acid [periplasm]. beta-glucuronidase reaction product export N-(2-Methyl-3-Chloro-5-Hydroxyphenyl)-Anthranilic Acid, periplasmatic, no gene assigned.
- N-(2-Carboxy-3-Chlorophenyl)-Anthranilic Acid [extracellular space] ⇌ N-(2-Carboxy-3-Chlorophenyl)-Anthranilic Acid [periplasm]. N-(2-Carboxy-3-Chlorophenyl)-Anthranilic Acid  diffusion extracellular to periplasm, no gene assigned.
- H+ [periplasm] + N-(2-Carboxy-3-Chlorophenyl)-Anthranilic Acid [periplasm] → H+ [cytosol] + N-(2-Carboxy-3-Chlorophenyl)-Anthranilic Acid [cytosol]. Glucuronate transport in via proton symport N-(2-Carboxy-3-Chlorophenyl)-Anthranilic Acid, periplasmatic, no gene assigned.
- N-(2-Methyl-3-Chloro-4-Metoxyphenyl)-Anthranilic Acid [extracellular space] ⇌ N-(2-Methyl-3-Chloro-4-Metoxyphenyl)-Anthranilic Acid [periplasm]. N-(2-Methyl-3-Chloro-4-Metoxyphenyl)-Anthranilic Acid  diffusion extracellular to periplasm, no gene assigned.
- H+ [periplasm] + N-(2-Methyl-3-Chloro-4-Metoxyphenyl)-Anthranilic Acid [periplasm] → H+ [cytosol] + N-(2-Methyl-3-Chloro-4-Metoxyphenyl)-Anthranilic Acid [cytosol]. Glucuronate transport in via proton symport N-(2-Methyl-3-Chloro-4-Metoxyphenyl)-Anthranilic Acid, periplasmatic, no gene assigned.
- Tolfenamic Acid [cytosol] → Tolfenamic Acid [periplasm]. beta-glucuronidase reaction product export Tolfenamic Acid, periplasmatic, no gene assigned.
- Tolfenamic Acid [extracellular space] ⇌ Tolfenamic Acid [periplasm]. Tolfenamic Acid diffusion extracellular to periplasm, no gene assigned.
- Telmisartan Glucuronide [extracellular space] ⇌ Telmisartan Glucuronide [periplasm]. Telmisartan Glucuronide diffusion extracellular to periplasm, no gene assigned.
- H+ [periplasm] + Telmisartan Glucuronide [periplasm] → H+ [cytosol] + Telmisartan Glucuronide [cytosol]. Glucuronate transport in via proton symport Telmisartan Glucuronide, periplasmatic, no gene assigned.
- Telmisartan [cytosol] → Telmisartan [periplasm]. beta-glucuronidase reaction product export Telmisartan, periplasmatic, no gene assigned.
- Telmisartan [extracellular space] ⇌ Telmisartan [periplasm]. Telmisartan diffusion extracellular to periplasm, no gene assigned.
- thiomethyl-conjugate-acetaminophen [cytosol] → thiomethyl-conjugate-acetaminophen [periplasm]. beta-glucuronidase reaction product export thiomethyl-conjugate-acetaminophen, periplasmatic, no gene assigned.
- thiomethyl-conjugate-acetaminophen [extracellular space] ⇌ thiomethyl-conjugate-acetaminophen [periplasm]. thiomethyl-conjugate-acetaminophen diffusion extracellular to periplasm, no gene assigned.
- Trimethylamine N-oxide [extracellular space] ⇌ Trimethylamine N-oxide [periplasm]. Trimethylamine N-oxide diffusion extracellular to periplasm, no gene assigned.
- trimethylamine [extracellular space] ⇌ trimethylamine [periplasm]. trimethylamine diffusion extracellular to periplasm, no gene assigned.
- Tolcapone N-Acetyl Amino Glucuronide [extracellular space] ⇌ Tolcapone N-Acetyl Amino Glucuronide [periplasm]. Tolcapone N-Acetyl Amino Glucuronide diffusion extracellular to periplasm, no gene assigned.
- H+ [periplasm] + Tolcapone N-Acetyl Amino Glucuronide [periplasm] → H+ [cytosol] + Tolcapone N-Acetyl Amino Glucuronide [cytosol]. Glucuronate transport in via proton symport Tolcapone N-Acetyl Amino Glucuronide, periplasmatic, no gene assigned.
- Tolcapone N-Acetyl Amino Metabolite [cytosol] → Tolcapone N-Acetyl Amino Metabolite [periplasm]. beta-glucuronidase reaction product export Tolcapone N-Acetyl Amino Metabolite, periplasmatic, no gene assigned.
- Tolcapone N-Acetyl Amino Metabolite [extracellular space] ⇌ Tolcapone N-Acetyl Amino Metabolite [periplasm]. Tolcapone N-Acetyl Amino Metabolite diffusion extracellular to periplasm, no gene assigned.
- Tolcapone Amine Glucuronide [extracellular space] ⇌ Tolcapone Amine Glucuronide [periplasm]. Tolcapone Amine Glucuronide diffusion extracellular to periplasm, no gene assigned.
- H+ [periplasm] + Tolcapone Amine Glucuronide [periplasm] → H+ [cytosol] + Tolcapone Amine Glucuronide [cytosol]. Glucuronate transport in via proton symport Tolcapone Amine Glucuronide, periplasmatic, no gene assigned.
- Tolcapone Amine Derivative [cytosol] → Tolcapone Amine Derivative [periplasm]. beta-glucuronidase reaction product export Tolcapone Amine Derivative, periplasmatic, no gene assigned.
- Tolcapone Amine Derivative [extracellular space] ⇌ Tolcapone Amine Derivative [periplasm]. Tolcapone Amine Derivative diffusion extracellular to periplasm, no gene assigned.
- Tolcapone 3-Beta-D-Glucuronide [extracellular space] ⇌ Tolcapone 3-Beta-D-Glucuronide [periplasm]. Tolcapone 3-Beta-D-Glucuronide diffusion extracellular to periplasm, no gene assigned.
- H+ [periplasm] + Tolcapone 3-Beta-D-Glucuronide [periplasm] → H+ [cytosol] + Tolcapone 3-Beta-D-Glucuronide [cytosol]. Glucuronate transport in via proton symport Tolcapone 3-Beta-D-Glucuronide, periplasmatic, no gene assigned.
- Tolcapone [cytosol] → Tolcapone [periplasm]. beta-glucuronidase reaction product export Tolcapone?Ñ?è, periplasmatic, no gene assigned.
- Tolcapone [extracellular space] ⇌ Tolcapone [periplasm]. Tolcapone?Ñ?è diffusion extracellular to periplasm, no gene assigned.
- Tempol Hydroxylamine [cytosol] → Tempol Hydroxylamine [periplasm]. beta-glucuronidase reaction product export Tempol Hydroxylamine, periplasmatic, no gene assigned.
- Tempol Hydroxylamine [extracellular space] ⇌ Tempol Hydroxylamine [periplasm]. Tempol Hydroxylamine diffusion extracellular to periplasm, no gene assigned.
- Tempol 1-O-Glucuronide And 4-O-Glucoside [extracellular space] ⇌ Tempol 1-O-Glucuronide And 4-O-Glucoside [periplasm]. Tempol 1-O-Glucuronide And 4-O-Glucoside diffusion extracellular to periplasm, no gene assigned.
- H+ [periplasm] + Tempol 1-O-Glucuronide And 4-O-Glucoside [periplasm] → H+ [cytosol] + Tempol 1-O-Glucuronide And 4-O-Glucoside [cytosol]. Glucuronate transport in via proton symport Tempol 1-O-Glucuronide And 4-O-Glucoside, periplasmatic, no gene assigned.
- Tempol 4-O-Glucuronide [extracellular space] ⇌ Tempol 4-O-Glucuronide [periplasm]. Tempol 4-O-Glucuronide diffusion extracellular to periplasm, no gene assigned.
- H+ [periplasm] + Tempol 4-O-Glucuronide [periplasm] → H+ [cytosol] + Tempol 4-O-Glucuronide [cytosol]. Glucuronate transport in via proton symport Tempol 4-O-Glucuronide, periplasmatic, no gene assigned.
- Tempol 4-O-Glucoside [cytosol] → Tempol 4-O-Glucoside [periplasm]. beta-glucuronidase reaction product export Tempol 4-O-Glucoside, periplasmatic, no gene assigned.
- Tempol 4-O-Glucoside [extracellular space] ⇌ Tempol 4-O-Glucoside [periplasm]. Tempol 4-O-Glucoside diffusion extracellular to periplasm, no gene assigned.
- Trehalose [extracellular space] ⇌ Trehalose [periplasm]. Trehalose diffusion extracellular to periplasm, no gene assigned.
- Phosphoenolpyruvate [cytosol] + Trehalose [periplasm] → Pyruvate [cytosol] + alpha,alpha-Trehalose 6-phosphate [cytosol]. trehalose transport via PEP:Pyr PTS, periplasmatic (EC 2.7.1.69), no gene assigned.
- L-tryptophan [extracellular space] ⇌ L-tryptophan [periplasm]. L-tryptophan diffusion extracellular to periplasm, no gene assigned.
- H+ [periplasm] + L-tryptophan [periplasm] ⇌ H+ [cytosol] + L-tryptophan [cytosol]. L-tryptophan reversible transport via proton symport, periplasmatic, no gene assigned.
- thiomethyl-sulphoxide-acetaminophen-glucuronide [extracellular space] ⇌ thiomethyl-sulphoxide-acetaminophen-glucuronide [periplasm]. thiomethyl-sulphoxide-acetaminophen-glucuronide diffusion extracellular to periplasm, no gene assigned.
- H+ [periplasm] + thiomethyl-sulphoxide-acetaminophen-glucuronide [periplasm] → H+ [cytosol] + thiomethyl-sulphoxide-acetaminophen-glucuronide [cytosol]. Glucuronate transport in via proton symport thiomethyl-sulphoxide-acetaminophen-glucuronide, periplasmatic, no gene assigned.
- thiosulfate(2-) [extracellular space] ⇌ thiosulfate(2-) [periplasm]. thiosulfate(2-) diffusion extracellular to periplasm, no gene assigned.
- ATP [cytosol] + H2O [cytosol] + thiosulfate(2-) [periplasm] → ADP [cytosol] + H+ [cytosol] + phosphate [cytosol] + thiosulfate(2-) [cytosol]. thiosulfate transport via ABC system, periplasmatic (EC 3.6.3.25), no gene assigned.
- tetradecanoate (n-C14:0) [extracellular space] ⇌ tetradecanoate (n-C14:0) [periplasm]. tetradecanoate (n-C14:0) diffusion extracellular to periplasm, no gene assigned.
- H+ [periplasm] + tetradecanoate (n-C14:0) [periplasm] → H+ [cytosol] + tetradecanoate (n-C14:0) [cytosol]. Tetradecanoate transport via proton symport, periplasmatic, no gene assigned.
- L-tyrosine [extracellular space] ⇌ L-tyrosine [periplasm]. L-tyrosine diffusion extracellular to periplasm, no gene assigned.
- H+ [periplasm] + L-tyrosine [periplasm] ⇌ H+ [cytosol] + L-tyrosine [cytosol]. L-tyrosine reversible transport via proton symport, periplasmatic, no gene assigned.
- uracil [extracellular space] ⇌ uracil [periplasm]. uracil diffusion extracellular to periplasm, no gene assigned.
- H+ [periplasm] + uracil [periplasm] → H+ [cytosol] + uracil [cytosol]. uracil transport in via proton symport, periplasmatic, no gene assigned.
- Uridine [extracellular space] ⇌ Uridine [periplasm]. Uridine diffusion extracellular to periplasm, no gene assigned.
- H+ [periplasm] + Uridine [periplasm] ⇌ H+ [cytosol] + Uridine [cytosol]. Uridine Transport in via Proton Symport Reversible, periplasmatic, no gene assigned.
- Sodium [periplasm] + Uridine [periplasm] → Sodium [cytosol] + Uridine [cytosol]. Uridine Transport in via Sodium Symport, periplasmatic, no gene assigned.
- L-valine [extracellular space] ⇌ L-valine [periplasm]. L-valine diffusion extracellular to periplasm, no gene assigned.
- ATP [cytosol] + H2O [cytosol] + L-valine [periplasm] → ADP [cytosol] + H+ [cytosol] + phosphate [cytosol] + L-valine [cytosol]. L-valine transport via ABC system, periplasmatic, no gene assigned.
- H+ [periplasm] + L-valine [periplasm] ⇌ H+ [cytosol] + L-valine [cytosol]. L-valine reversible transport via proton symport, periplasmatic, no gene assigned.
- Sodium [periplasm] + L-valine [periplasm] → Sodium [cytosol] + L-valine [cytosol]. L-Valine Transport in via Sodium Symport, periplasmatic, no gene assigned.
- Xanthine [extracellular space] ⇌ Xanthine [periplasm]. Xanthine diffusion extracellular to periplasm, no gene assigned.
- H+ [periplasm] + Xanthine [periplasm] → H+ [cytosol] + Xanthine [cytosol]. xanthine transport in via proton symport, periplasmatic, no gene assigned.
- aldehydo-D-xylose [extracellular space] ⇌ aldehydo-D-xylose [periplasm]. aldehydo-D-xylose diffusion extracellular to periplasm, no gene assigned.
- ATP [cytosol] + H2O [cytosol] + aldehydo-D-xylose [periplasm] → ADP [cytosol] + H+ [cytosol] + phosphate [cytosol] + aldehydo-D-xylose [cytosol]. D-xylose transport via ABC system, periplasmatic, no gene assigned.
- aldehydo-D-xylose [periplasm] ⇌ aldehydo-D-xylose [cytosol]. D-Xylose Reversible Transport, periplasmatic, no gene assigned.
- Zinc [extracellular space] ⇌ Zinc [periplasm]. Zinc diffusion extracellular to periplasm, no gene assigned.
- ATP [cytosol] + H2O [cytosol] + Zinc [periplasm] → ADP [cytosol] + H+ [cytosol] + phosphate [cytosol] + Zinc [cytosol]. zinc transport via ABC system, periplasmatic (EC 3.6.3.5), no gene assigned.